487.517 (emmamglass/PATHGENN): Metabolism of xenobiotics by cytochrome P450
Organism: Neisseria meningitidis
20 reactions and 6 genes.
The model file names no subsystems; reactions are grouped by the subsystem or pathway that their identifiers have in BiGG, VMH, KEGG or MetaCyc, so a group may be only a fragment of its pathway.
Identifiers like lss:NCTC12082_02216 are KEGG genes, often of other species, which seem to stand in for this genome's matching genes.

reaction | equation | compartment | EC | gene rule | PMID
rxn16246_c: glutathione-S-transferase | 2,3-Epoxyaflatoxin B1 + GSH ⇌ Aflatoxin B1exo-8,9-epoxide-GSH | cytosol | 2.5.1.18 | lss:NCTC12082_02216 or calo:Cal7507_4477 | -
rxn04895_c: 1,1-Dichloroethylene-Epoxide:Glutathione S-(Chloroepoxyethyl)Transferase [2-(S-Glutathionyl)Acetyl-Chloride-Forming] | 2,2-Dichlorooxirane + GSH ⇌ 2-(S-Glutathionyl)acetyl chloride + Cl- + H+ | cytosol | 2.5.1.18 | lss:NCTC12082_02216 or calo:Cal7507_4477 | -
rxn04903_c: Trichloroethene:Glutathione S-(1,2-Dichlorovinyl)Transferase | TCE + GSH ⇌ DCVG + H+ + Cl- | cytosol | 2.5.1.18 | lss:NCTC12082_02216 or calo:Cal7507_4477 | -
rxn07181_c: 2-(S-Glutathionyl)Acetyl-Chloride:Glutathione 2-(S-Glutathionyl)Acetyltransferase | GSH + 2-(S-Glutathionyl)acetyl chloride ⇌ 2-(S-Glutathionyl)acetyl glutathione + H+ + Cl- | cytosol | 2.5.1.18 | lss:NCTC12082_02216 or calo:Cal7507_4477 | -
rxn04896_c: Chloroacetyl-Chloride:Glutathione S-Chloroacetyltransferase | Chloroacetyl chloride + GSH ⇌ S-(2-Chloroacetyl)glutathione + H+ + Cl- | cytosol | 2.5.1.18 | lss:NCTC12082_02216 or calo:Cal7507_4477 | -
rxn04832_c: 1-Nitro-5-Hydroxy-6-Glutathionyl-5,6-Dihydronaphthalene Glutathione-Lyase (Epoxide-Forming) | 1-Nitronaphthalene-5,6-oxide + GSH ⇌ 1-Nitro-5-hydroxy-6-glutathionyl-5,6-dihydronaphthalene | cytosol | 2.5.1.18 | lss:NCTC12082_02216 or calo:Cal7507_4477 | -
rxn04830_c: 1-Nitro-7-Hydroxy-8-Glutathionyl-7,8-Dihydronaphthalene Glutathione-Lyase (Epoxide-Forming) | 1-Nitronaphthalene-7,8-oxide + GSH ⇌ 1-Nitro-7-hydroxy-8-glutathionyl-7,8-dihydronaphthalene | cytosol | 2.5.1.18 | lss:NCTC12082_02216 or calo:Cal7507_4477 | -
rxn04873_c: 2,3-Dihydro-2-S-Glutathionyl-3-Hydroxy Bromobenzene Glutathione-Lyase (Epoxide-Forming) | Bromobenzene-2,3-oxide + GSH ⇌ 2,3-Dihydro-2-S-glutathionyl-3-hydroxy bromobenzene | cytosol | 2.5.1.18 | lss:NCTC12082_02216 or calo:Cal7507_4477 | -
rxn15652_c: 7,8-dihydro-7-hydroxy-8-S-glutathionyl-benzo[a]pyrene hydrolase | Benzo[a]pyrene-cis-7,8-dihydrodiol + GSH ⇌ 7,8-Dihydro-7-hydroxy-8-S-glutathionyl-benzo[a]pyrene + H2O | cytosol | 2.5.1.18 | lss:NCTC12082_02216 or calo:Cal7507_4477 | -
rxn04811_c: (1S)-Hydroxy-(2S)-Glutathionyl-1,2-Dihydronaphthalene Glutathione-Lyase (Epoxide-Forming) | (1S,2R)-Naphthalene epoxide + GSH ⇌ (1S)-Hydroxy-(2S)-glutathionyl-1,2-dihydronaphthalene | cytosol | 2.5.1.18 | lss:NCTC12082_02216 or calo:Cal7507_4477 | -
rxn04894_c: S-(2,2-Dichloro-1-Hydroxy)Ethyl-Glutathione 2,2-Dichloroacetaldehyde-Lyase (Glutathione-Forming) | 2,2-Dichloroacetaldehyde + GSH ⇌ S-(2,2-Dichloro-1-hydroxy)ethyl glutathione | cytosol | 2.5.1.18 | lss:NCTC12082_02216 or calo:Cal7507_4477 | -
rxn04886_c: 4,5-Dihydro-4-Hydroxy-5-S-Glutathionyl-Benzo[A]Pyrene Glutathione-Lyase (Epoxide-Forming) | Benzo[a]pyrene-4,5-oxide + GSH ⇌ 4,5-Dihydro-4-hydroxy-5-S-glutathionyl-benzo[a]pyrene | cytosol | 2.5.1.18 | lss:NCTC12082_02216 or calo:Cal7507_4477 | -
rxn31883_c: 2-Bromoacetaldehyde:Glutathione S-(Formylmethyl)Transferase | 2-Bromoacetaldehyde + GSH ⇌ HBr + S-(Formylmethyl)glutathione + H+ | cytosol | 2.5.1.18 | lss:NCTC12082_02216 or calo:Cal7507_4477 | -
rxn32152_c: 1,2-Dibromoethane:Glutathione Ethylenetransferase | 1,2-Dibromoethane + GSH ⇌ Glutathione episulfonium ion + H+ + 2 HBr | cytosol | 2.5.1.18 | lss:NCTC12082_02216 or calo:Cal7507_4477 | -
rxn04810_c: (1R)-Glutathionyl-(2R)-Hydroxy-1,2-Dihydronaphthalene Glutathione-Lyase (Epoxide-Forming) | GSH + (1S,2R)-Naphthalene epoxide ⇌ (1R)-Glutathionyl-(2R)-hydroxy-1,2-dihydronaphthalene | cytosol | 2.5.1.18 | lss:NCTC12082_02216 or calo:Cal7507_4477 | -
rxn04872_c: 3,4-Dihydro-3-Hydroxy-4-S-Glutathionyl Bromobenzene Glutathione-Lyase (Epoxide-Forming) | Bromobenzene-3,4-oxide + GSH ⇌ 3,4-Dihydro-3-hydroxy-4-S-glutathionyl bromobenzene | cytosol | 2.5.1.18 | lss:NCTC12082_02216 or calo:Cal7507_4477 | -
rxn04833_c: 1-Nitro-5-Glutathionyl-6-Hydroxy-5,6-Dihydronaphthalene Glutathione-Lyase (Epoxide-Forming) | GSH + 1-Nitronaphthalene-5,6-oxide ⇌ 1-Nitro-5-glutathionyl-6-hydroxy-5,6-dihydronaphthalene | cytosol | 2.5.1.18 | lss:NCTC12082_02216 or calo:Cal7507_4477 | -
rxn04809_c: (1R)-Hydroxy-(2R)-Glutathionyl-1,2-Dihydronaphthalene Glutathione-Lyase (Epoxide-Forming) | (1R,2S)-Naphthalene epoxide + GSH ⇌ (1R)-Hydroxy-(2R)-glutathionyl-1,2-dihydronaphthalene | cytosol | 2.5.1.18 | lss:NCTC12082_02216 or calo:Cal7507_4477 | -
rxn04831_c: 1-Nitro-7-Glutathionyl-8-Hydroxy-7,8-Dihydronaphthalene Glutathione-Lyase (Epoxide-Forming) | GSH + 1-Nitronaphthalene-7,8-oxide ⇌ 1-Nitro-7-glutathionyl-8-hydroxy-7,8-dihydronaphthalene | cytosol | 2.5.1.18 | lss:NCTC12082_02216 or calo:Cal7507_4477 | -
rxn32682_c: Trichloroethanol:NAD+ oxidoreductase | Chloral hydrate + NADH + H+ ⇌ Trichloroethanol + H2O + NAD | cytosol | 1.1.1.1 | std:SPPN_10495 or nme:NMB1304 or nmz:NMBNZ0533_0584 or halr:EFA46_010005 | -

Genes: lss:NCTC12082_02216, calo:Cal7507_4477, std:SPPN_10495, nme:NMB1304, nmz:NMBNZ0533_0584, halr:EFA46_010005